GSMNTB1_1 (Braden-Griebel/mycogeneexplorer): Reactions with no subsystem (part 4 of 4)
Organism: Mycobacterium tuberculosis H37Rv
832 reactions and 743 genes.

525. R454
   1_AMINO_PROPAN_2_OL + ADENOSYL_COBRATE => Adenosyl cobinamide  (cytosol)
   Genes: cobC [Rv2231c]

526. R455
   ATP + Adenosyl cobinamide => ADP + ADENOSYLCOBINIMIDE[P]  (cytosol)
   Genes: cobU [Rv0254c]

527. R456
   GTP + ADENOSYLCOBINIMIDE[P] => PPi + ADENOSYLCOBINAMIDE_GDP  (cytosol)

528. R457
   ADENOSYLCOBINAMIDE_GDP => COB[I] + GMP  (cytosol)
   Genes: cobS [Rv2208]

529. R329
   ATP + dUDP <=> ADP + dUTP  (cytosol)
   Genes: ndkA [Rv2445c]

530. R308
   dCTP => PPi + dCMP  (cytosol)

531. R309
   ATP + dCMP <=> ADP + dCDP  (cytosol)
   Genes: cmk [Rv1712]

532. R330
   UDP + O2 + RTHIO => OTHIO + dUDP  (cytosol)
   Genes: nrdE [Rv3051c] and nrdF2 [Rv3048c]

533. R331
   UDP + RTHIO + COB_45_II => OTHIO + dUDP + COB_45_III  (cytosol)
   Genes: nrdZ [Rv0570]

534. R352
   ADP + O2 + RTHIO => OTHIO + dADP  (cytosol)
   Genes: nrdE [Rv3051c] and nrdF2 [Rv3048c]

535. R359
   GDP + O2 + RTHIO => OTHIO + dGDP  (cytosol)
   Genes: nrdE [Rv3051c] and nrdF2 [Rv3048c]

536. R327
   ATP + dGMP <=> ADP + dGDP  (cytosol)
   Genes: gmk [Rv1389]

537. R361
   ATP + dGDP <=> ADP + dGTP  (cytosol)
   Genes: ndkA [Rv2445c]

538. R346
   dGTP => PPi + dGMP  (cytosol)

539. R360
   GDP + RTHIO + COB_45_II => OTHIO + dGDP + COB_45_III  (cytosol)
   Genes: nrdZ [Rv0570]

540. R257
   SER + HCYS => LLCT  (cytosol)
   Genes: cbs [Rv1077]

541. R255
   H2S + OSLHSER => SUCC + HCYS  (cytosol)
   Genes: metB [Rv1079]

542. R216
   PYR + OBUT => CO2 + ABUT  (cytosol)
   Genes: ilvX [Rv3509c] or ilvG [Rv1820] or ilvB1 [Rv3003c] or ilvB2 [Rv3470c] and ilvN [Rv3002c]

543. R217
   NADPH + ABUT => NADP + DIHYDROXYMETHYLPENTANOATE  (cytosol)
   Genes: ilvC [Rv3001c]

544. R218
   DIHYDROXYMETHYLPENTANOATE => OXOMETHYLPENTANOATE  (cytosol)
   Genes: ilvD [Rv0189c]

545. R232
   PYR + ASPSA => DIHYDRODIPICOLINATE  (cytosol)
   Genes: dapA [Rv2753c]

546. R233
   NADH + NADPH + 2 DIHYDRODIPICOLINATE => NAD + NADP + 2 TETRAHYDRODIPICOLINATE  (cytosol)
   Genes: dapB [Rv2773c]

547. R678
   G3P + PYR => CO2 + DX5P  (cytosol)
   Genes: dxs2 [Rv3379c] or dxs1 [Rv2682c]

548. R470
   TS_COSH_TYR + DX5P => TS_PROTEIN + HEMT  (cytosol)
   Genes: thiG [Rv0417]

549. R471
   ATP + HEMT => ADP + MPET  (cytosol)

550. R466
   TS_PROTEIN => TS_COSH_TYR  (cytosol)

551. R679
   NADPH + DX5P => NADP + MDE4P  (cytosol)
   Genes: dxr [Rv2870c]

552. R680
   CTP + MDE4P => PPi + CDPMDE  (cytosol)
   Genes: ispD [Rv3582c]

553. R681
   ATP + CDPMDE => ADP + 2PCDPMDE  (cytosol)
   Genes: ispE [Rv1011]

554. R682
   2PCDPMDE => CMP + MDECPP  (cytosol)
   Genes: ispF [Rv3581c]

555. R683
   NADH + MDECPP => NAD + HMB4PP  (cytosol)
   Genes: gcpE [Rv2868c]

556. R684
   NADH + HMB4PP => NAD + IPP  (cytosol)
   Genes: Rv3382c or lytB2 [Rv1110]

557. R685
   IPP <=> DMPP  (cytosol)
   Genes: idi [Rv1745c]

558. R686
   IPP + DMPP => PPi + GPP  (cytosol)
   Genes: idsA1 [Rv3398c] or idsB [Rv3383c] or idsA2 [Rv2173]

559. R687
   IPP + GPP => PPi + FPP  (cytosol)
   Genes: Rv1086

560. R688
   FPP + IPP => PPi + GGPP  (cytosol)
   Genes: idsA1 [Rv3398c]

561. R689
   IPP + GGPP => PPi + PPPP  (cytosol)
   Genes: idsA1 [Rv3398c]

562. R690
   IPP + PPPP => PPi + HPPP  (cytosol)

563. R691
   IPP + HPPP => PPi + HEPPP  (cytosol)
   Genes: grcC1 [Rv0562]

564. R692
   IPP + HEPPP => PPi + OPP  (cytosol)

565. R693
   IPP + OPP => PPi + NPP  (cytosol)

566. R417
   DHN + NPP => PPi + CO2 + DMK  (cytosol)
   Genes: menA [Rv0534c]

567. R418
   SAM + DMK => MKH2 + SAH  (cytosol)

568. R694
   FPP + 7 IPP => DPP  (cytosol)
   Genes: Rv2361c

569. R394
   CYS + CTP + 4PPNTO => PPi + CMP + 4PPNCYS  (cytosol)
   Genes: dfp [Rv1391]

570. R395
   4PPNCYS => CO2 + 4PPNTE  (cytosol)
   Genes: dfp [Rv1391]

571. R396
   ATP + 4PPNTE => PPi + DPCOA  (cytosol)
   Genes: kdtB [Rv2965c]

572. R397
   ATP + DPCOA => ADP + COA  (cytosol)
   Genes: coaE [Rv1631]

573. R460
   ATP + CYS + MOAD_COOH => PPi + AMP + SER + MOAD_COSH  (cytosol)
   Genes: moeB1 [Rv3206c] and iscS [Rv3025c]

574. R462
   MOAD_COSH + PRECURSOR[Z] => MOAD_COOH + MOLYBDOPTERIN  (cytosol)
   Genes: moaE1 [Rv3119] or moaE2 [Rv0866] and Rv3322c

575. R463
   MOLYBDOPTERIN + MO2 => MOLYBDENUM  (cytosol)
   Genes: moeA1 [Rv0994] or moeA2 [Rv0438c]

576. R464
   GTP + MOLYBDENUM => PPi + MOLYBDOPTERIN_GDP  (cytosol)
   Genes: mobA [Rv2453c]

577. R188
   SER => PYR + NH3  (cytosol)
   Genes: sdaA [Rv0069c]

578. R887
   SER => H  (cytosol) Closed in the default model.

579. R183
   PI + O2 + OBUT => CO2 + PROPIONYLP  (cytosol)

580. R256
   OSLHSER => SUCC + NH3 + OBUT  (cytosol)
   Genes: metB [Rv1079]

581. R390
   METTHF + OMVAL => THF + AKP  (cytosol)
   Genes: panB [Rv2225]

582. R391
   NADPH + AKP => NADP + PANT  (cytosol)
   Genes: Rv2573

583. R392
   ATP + bALA + PANT => PPi + AMP + PNTO  (cytosol)
   Genes: panC [Rv3602c]

584. R393
   ATP + PNTO => ADP + 4PPNTO  (cytosol)
   Genes: coaA [Rv1092c]

585. R414
   SHCHC => OSB  (cytosol)

586. R415
   ATP + COA + OSB => PPi + AMP + OSBCOA  (cytosol)
   Genes: menE [Rv0542c] and menC [Rv0553]

587. R416
   OSBCOA => COA + DHN  (cytosol)
   Genes: menB [Rv0548c]

588. R465
   TYR => TS_COSH_TYR  (cytosol)

589. R268
   HISOLP => PI + HISOL  (cytosol)
   Genes: hisB [Rv1601]

590. R269
   2 NAD + HISOL => 2 NADH + HIS  (cytosol)
   Genes: hisD [Rv1599]

591. R869
   HIS => H  (cytosol) Closed in the default model.

592. R474
   THI => AHMMP + HEMT  (cytosol)

593. R108
   METTHF + FADH2 => MTHF + FAD  (cytosol)

594. R186b
   NAD + GLY => NADH + GLX + NH3  (cytosol)

595. R236
   SDAPIM => SUCC + DAPIM  (cytosol)
   Genes: dapE [Rv1202]

596. R237
   DAPIM <=> MDAPIM  (cytosol)
   Genes: dapF [Rv2726c]

597. R238
   MDAPIM => CO2 + LYS  (cytosol)
   Genes: lysA [Rv1293]

598. R182
   LYS => CO2 + CADA  (cytosol)
   Genes: Rv2531c

599. R903
   H + CADA => LYS  (cytosol) Closed in the default model.

600. R878
   LYS => H  (cytosol) Closed in the default model.

601. R875
   LEU => H  (cytosol) Closed in the default model.

602. R871
   ILE => H  (cytosol) Closed in the default model.

603. R898
   VAL => H  (cytosol) Closed in the default model.

604. R145
   ORN + CAP => PI + CITR  (cytosol)
   Genes: argF [Rv1656]

605. R209
   ATP + CITR + ASP => PPi + AMP + ARGSUCC  (cytosol)
   Genes: argG [Rv1658]

606. R210
   ARGSUCC => FUM + ARG  (cytosol)
   Genes: argH [Rv1659]

607. R143
   ARG => CITR + NH3  (cytosol)
   Genes: arcA [Rv1001]

608. R146
   ORN => CO2 + PTRSC  (cytosol)
   Genes: Rv2531c

609. R147
   PTRSC + SAM => SPRMD + 5MTA  (cytosol)
   Genes: speE [Rv2601]

610. R332
   PI + 5MTA => MTR1P + AD  (cytosol)
   Genes: Rv0535

611. R202
   NADH + NADPH + 2 P5C <=> NAD + NADP + 2 PRO  (cytosol)
   Genes: proC [Rv0500]

612. R138
   FAD + PRO => FADH2 + P5C  (cytosol)
   Genes: Rv1188

613. R884
   PRO => H  (cytosol) Closed in the default model.

614. R208
   2 ATP + CO2 + GLN => 2 ADP + PI + GLU + CAP  (cytosol)
   Genes: carA [Rv1383] and carB [Rv1384]

615. R288
   CAP + ASP => PI + CAASP  (cytosol)
   Genes: pyrB [Rv1380]

616. R289
   CAASP <=> DOROA  (cytosol)
   Genes: pyrC [Rv1381]

617. R290
   O2 + DOROA => H2O2 + OROA  (cytosol)
   Genes: pyrD [Rv2139]

618. R226
   ATP + ASP + GLN => PPi + AMP + GLU + ASN  (cytosol)
   Genes: asnB [Rv2201]

619. R177
   ASN => NH3 + ASP  (cytosol)
   Genes: ansA [Rv1538c]

620. R176
   ASP => CO2 + bALA  (cytosol)
   Genes: panD [Rv3601c]

621. R227
   ATP + ASP => ADP + ASP4P  (cytosol)
   Genes: ask [Rv3709c]

622. R228
   NADPH + ASP4P => PI + NADP + ASPSA  (cytosol)
   Genes: asd [Rv3708c]

623. R229
   NADPH + ASPSA => NADP + HSER  (cytosol)
   Genes: thrA [Rv1294]

624. R230
   ATP + HSER => ADP + PHSER  (cytosol)
   Genes: thrB [Rv1296]

625. R231
   PHSER => PI + THR  (cytosol)
   Genes: thrC [Rv1295]

626. R178
   NAD + THR => NADH + 2A3KB  (cytosol)
   Genes: mscR [Rv2259]

627. R179
   2A3KB => CO2 + AMINOACETONE  (cytosol)

628. R180
   NADH + AMINOACETONE => NAD + 1_AMINO_PROPAN_2_OL  (cytosol)

629. R215
   THR => NH3 + OBUT  (cytosol)
   Genes: ilvA [Rv1559]

630. R892
   THR => H  (cytosol) Closed in the default model.

631. R363
   O2 + ASP => H2O2 + ISUCC  (cytosol)
   Genes: nadB [Rv1595]

632. R295
   ATP + UTP + GLN => ADP + PI + GLU + CTP  (cytosol)
   Genes: pyrG [Rv1699]

633. R306
   ATP + CDP <=> ADP + CTP  (cytosol)
   Genes: ndkA [Rv2445c]

634. RNA
   1.98 ATP + 1.13 GTP + 0.641 UTP + 0.708 CTP => 1.25 ADP + 1.25 PI + 3.21 PPi + RNA  (cytosol)

635. R403
   GLN + CHOR => GLU + ADCHOR  (cytosol)
   Genes: trpG [Rv0013]

636. R404
   ADCHOR => PYR + PABA  (cytosol)
   Genes: Rv0812

637. R405
   AHHMD + PABA => PPi + DHPT  (cytosol)
   Genes: folP1 [Rv3608c] or folP2 [Rv1207]

638. R406
   AHHMP + PABA => DHPT  (cytosol)
   Genes: folP1 [Rv3608c] or folP2 [Rv1207]

639. R899
   PEP => F6P + PYR  (cytosol) Closed in the default model.

640. R900
   PEP => F1P + PYR  (cytosol) Closed in the default model.

641. R8
   F1P => DHAP + T3  (cytosol)
   Genes: fba [Rv0363c]

642. R5
   T3 + NAD => DGLYCERATE + NADH  (cytosol)
   Genes: aldC [Rv2858c] or Rv0458

643. R6
   ATP + DGLYCERATE => ADP + 3PG  (cytosol)
   Genes: Rv2205c

644. R247
   NAD + 3PG => NADH + PHP  (cytosol)
   Genes: serA1 [Rv2996c]

645. R901
   PEP => MAN6P + PYR  (cytosol) Closed in the default model.

646. R902
   PEP => TRE6P + PYR  (cytosol) Closed in the default model.

647. R31
   TRE6P => PI + TRE  (cytosol)
   Genes: otsB2 [Rv3372]

648. R102
   ICIT => SUCC + GLX  (cytosol)
   Genes: icl1 [Rv0467]

649. R282
   CHOR <=> PHEN  (cytosol)
   Genes: Rv1885c or Rv0948c

650. R283
   PHEN => CO2 + PHPYR  (cytosol)
   Genes: pheA [Rv3838c]

651. R285
   NAD + PHEN => NADH + CO2 + 4HPP  (cytosol)
   Genes: tyrA [Rv3754]

652. R412
   CHOR <=> ICHOR  (cytosol)
   Genes: entC [Rv3215] or mbtI [Rv2386c]

653. R485
   ICHOR => PYR + SAL  (cytosol)

654. R650
   CHOR => PYR + HBA  (cytosol)
   Genes: Rv2949c

655. R13
   MAN1P + GTP => GDPMAN + PI  (cytosol)
   Genes: manB [Rv3264c]

656. R15
   GDPMAN => GDPDHDOMAN  (cytosol)
   Genes: gca [Rv0112] or gmdA [Rv1511]

657. R16
   GDPDHDOMAN => GDPDHDOGAL  (cytosol)
   Genes: epiA [Rv1512]

658. R17
   GDPDHDOGAL + NADPH => GDPFUC + NADP  (cytosol)
   Genes: epiA [Rv1512]

659. R79
   ATP + PROPANOATE => ADP + PROPIONYLP  (cytosol)
   Genes: ackA [Rv0409]

660. R81
   ATP + COA + PROPANOATE => PPi + AMP + PROPIONYLCOA  (cytosol)

661. R128
   4 H + ADP + PI <=> ATP  (cytosol)
   Genes: atpA [Rv1308] and atpB [Rv1304] and atpC [Rv1311] and atpD [Rv1310] and atpE [Rv1305] and atpF [Rv1306] and atpG [Rv1309] and atpH [Rv1307]

662. R129
   ATP => ADP + PI  (cytosol)
   Genes: mgtC [Rv1811]

663. R130
   PPi => 2 PI  (cytosol)
   Genes: ppa [Rv3628]

664. R131
   PPi => H + 2 PI  (cytosol)
   Genes: ppa [Rv3628]

665. R134
   2 H2O2 => O2  (cytosol)
   Genes: katG [Rv1908c]

666. R148
   Urea => CO2 + NH3  (cytosol)

667. R260
   SAH => HCYS + ADN  (cytosol)
   Genes: sahH [Rv3248c]

668. R294
   ATP + UDP <=> ADP + UTP  (cytosol)
   Genes: ndkA [Rv2445c]

669. R19
   GAL1P + UTP => PPi + UDPGAL  (cytosol)
   Genes: Rv0619 or galT [Rv0618]

670. R20
   UDPG <=> UDPGAL  (cytosol)
   Genes: galE1 [Rv3634c] or galE2 [Rv0501] or galE3 [Rv0536]

671. R711
   UDPGAL => UDPGALF  (cytosol)
   Genes: glf [Rv3809c]

672. R21
   UTP + G1P => PPi + UDPG  (cytosol)
   Genes: galU [Rv0993]

673. R27
   UDPG + G6P => UDP + TRE6P  (cytosol)
   Genes: otsA [Rv3490]

674. R296
   ATP + UTP + NH3 => ADP + PI + CTP  (cytosol)
   Genes: pyrG [Rv1699]

675. R307
   ATP + CMP <=> ADP + CDP  (cytosol)
   Genes: cmk [Rv1712]

676. R323
   ATP => PPi + cAMP  (cytosol)
   Genes: cya [Rv1625c] or Rv1264 or Rv1647 or Rv2212 or Rv0386 or Rv1318c or Rv1319c or Rv1320c or Rv3645 or lipJ [Rv1900c]

677. R325
   cAMP => AMP  (cytosol)
   Genes: Rv0805

678. R324
   GTP => PPi + cGMP  (cytosol)
   Genes: Rv2435c

679. R326
   cGMP => GMP  (cytosol)
   Genes: Rv0805

680. R341
   R1P + GN <=> PI + GSN  (cytosol)
   Genes: deoD [Rv3307]

681. R347
   ATP + GTP => AMP + ppGpp  (cytosol)
   Genes: relA [Rv2583c]

682. R348
   ppGpp => GDP + PPi  (cytosol)
   Genes: relA [Rv2583c]

683. R351
   ATP + AMP <=> 2 ADP  (cytosol)
   Genes: adk [Rv0733]

684. R358
   ATP + GDP <=> ADP + GTP  (cytosol)
   Genes: ndkA [Rv2445c]

685. R366
   H2O + NAM <=> NH3 + NAC  (cytosol)
   Genes: pncA [Rv2043c]

686. R371
   R1P + NAC => PI + NACD  (cytosol)
   Genes: deoD [Rv3307]

687. R373
   ATP + NACD => ADP + NACN  (cytosol)
   Genes: pknG [Rv0410c]

688. R372
   R1P + NAM => PI + NAMD  (cytosol)
   Genes: deoD [Rv3307]

689. R374
   ATP + NAMD => ADP + NAMN  (cytosol)

690. R375
   ATP + NAMN => NAD + PPi  (cytosol)
   Genes: nadD [Rv2421c]

691. R376
   NAD + NADPH <=> NADH + NADP  (cytosol)
   Genes: pntAa [Rv0155] and pntB [Rv0157] and pntAb [Rv0156]

692. R377
   ATP + NAD => ADP + NADP  (cytosol)
   Genes: ppnK [Rv1695]

693. R378
   NADP => NAD + PI  (cytosol)

694. R379
   NAD + NADPH => NADH + NADP  (cytosol)
   Genes: sthA [Rv2713] or lpdA [Rv3303c]

695. R380
   NAD => AMP + NAMN  (cytosol)
   Genes: nudC [Rv3199c]

696. R381
   GTP => PPi + FOR + D6RP5P  (cytosol)
   Genes: ribA2 [Rv1415] or ribA1 [Rv1940]

697. R382
   D6RP5P => NH3 + A6RP5P  (cytosol)
   Genes: ribD [Rv2671] or ribG [Rv1409]

698. R383
   NADPH + A6RP5P => NADP + A6RP5P2  (cytosol)
   Genes: ribD [Rv2671] or ribG [Rv1409]

699. R384
   A6RP5P2 => PI + A6RP  (cytosol)

700. R398
   COA => ACP  (cytosol)
   Genes: acpS [Rv2523c] or pptT [Rv2794c]

701. R399
   GTP => FOR + AHTD  (cytosol)
   Genes: folE [Rv3609c]

702. R400
   AHTD => 3 PI + DHP  (cytosol)
   Genes: phoP [Rv0757] and phoR [Rv0758]

703. R401
   DHP => GLAL + AHHMP  (cytosol)
   Genes: folB [Rv3607c]

704. R402
   ATP + AHHMP => AMP + AHHMD  (cytosol)
   Genes: folK [Rv3606c]

705. R104
   NAD + GLAL => NADH + GLYCOLATE  (cytosol)

706. R105
   GLYCOLATE + O2 => GLX + H2O2  (cytosol)
   Genes: Rv1257c

707. R425
   CO2 => HCO3  (cytosol)
   Genes: canB [Rv3588c] or canA [Rv1284]

708. R461
   GTP => PPi + PRECURSOR[Z]  (cytosol)
   Genes: moaA1 [Rv3109] and moeB2 [Rv3116] and moaC1 [Rv3111]

709. R486
   2 COA => MBT_HOLO  (cytosol)
   Genes: acpS [Rv2523c]

710. R537
   ATP + COA + Hexanoate => PPi + AMP + HEXANOYL_COA  (cytosol)
   Genes: fadD34 [Rv0035] or fadD10 [Rv0099] or fadD7 [Rv0119] or fadD5 [Rv0166] or fadD4 [Rv0214] or fadD2 [Rv0270] or Rv0275c or fadD30 [Rv0404] or fadD8 [Rv0551c] or Rv0852 or fadD14 [Rv1058] or fadD21 [Rv1185c] or fadD36 [Rv1193] or fadD6 [Rv1206] or mbtM [Rv1345] or fadD12 [Rv1427c] or fadD25 [Rv1521] or fadD24 [Rv1529] or fadD1 [Rv1750c] or fadD31 [Rv1925] or fadD15 [Rv2187] or fadD35 [Rv2505c] or fadD9 [Rv2590] or fadD26 [Rv2930] or fadD28 [Rv2941] or fadD22 [Rv2948c] or fadD29 [Rv2950c] or fadD13 [Rv3089] or fadD17 [Rv3506] or fadD18 [Rv3513c] or fadD19 [Rv3515c] or fadD3 [Rv3561] or fadD32 [Rv3801c] or fadD23 [Rv3826]

711. R538
   ATP + COA + DECANOATE => PPi + AMP + DECANOYL_COA  (cytosol)
   Genes: fadD34 [Rv0035] or fadD10 [Rv0099] or fadD7 [Rv0119] or fadD5 [Rv0166] or fadD4 [Rv0214] or fadD2 [Rv0270] or Rv0275c or fadD30 [Rv0404] or fadD8 [Rv0551c] or Rv0852 or fadD14 [Rv1058] or fadD21 [Rv1185c] or fadD36 [Rv1193] or fadD6 [Rv1206] or mbtM [Rv1345] or fadD12 [Rv1427c] or fadD25 [Rv1521] or fadD24 [Rv1529] or fadD1 [Rv1750c] or fadD31 [Rv1925] or fadD15 [Rv2187] or fadD35 [Rv2505c] or fadD9 [Rv2590] or fadD26 [Rv2930] or fadD28 [Rv2941] or fadD22 [Rv2948c] or fadD29 [Rv2950c] or fadD13 [Rv3089] or fadD17 [Rv3506] or fadD18 [Rv3513c] or fadD19 [Rv3515c] or fadD3 [Rv3561] or fadD32 [Rv3801c] or fadD23 [Rv3826]

712. R539
   ATP + COA + DODECANOATE => PPi + AMP + DODECANOYL_COA  (cytosol)
   Genes: fadD34 [Rv0035] or fadD10 [Rv0099] or fadD7 [Rv0119] or fadD5 [Rv0166] or fadD4 [Rv0214] or fadD2 [Rv0270] or Rv0275c or fadD30 [Rv0404] or fadD8 [Rv0551c] or Rv0852 or fadD14 [Rv1058] or fadD21 [Rv1185c] or fadD36 [Rv1193] or fadD6 [Rv1206] or mbtM [Rv1345] or fadD12 [Rv1427c] or fadD25 [Rv1521] or fadD24 [Rv1529] or fadD1 [Rv1750c] or fadD31 [Rv1925] or fadD15 [Rv2187] or fadD35 [Rv2505c] or fadD9 [Rv2590] or fadD26 [Rv2930] or fadD28 [Rv2941] or fadD22 [Rv2948c] or fadD29 [Rv2950c] or fadD13 [Rv3089] or fadD17 [Rv3506] or fadD18 [Rv3513c] or fadD19 [Rv3515c] or fadD3 [Rv3561] or fadD32 [Rv3801c] or fadD23 [Rv3826]

713. R540
   ATP + COA + TETRADECANOATE => PPi + AMP + TETRADECANOYL_COA  (cytosol)
   Genes: fadD34 [Rv0035] or fadD10 [Rv0099] or fadD7 [Rv0119] or fadD5 [Rv0166] or fadD4 [Rv0214] or fadD2 [Rv0270] or Rv0275c or fadD30 [Rv0404] or fadD8 [Rv0551c] or Rv0852 or fadD14 [Rv1058] or fadD21 [Rv1185c] or fadD36 [Rv1193] or fadD6 [Rv1206] or mbtM [Rv1345] or fadD12 [Rv1427c] or fadD25 [Rv1521] or fadD24 [Rv1529] or fadD1 [Rv1750c] or fadD31 [Rv1925] or fadD15 [Rv2187] or fadD35 [Rv2505c] or fadD9 [Rv2590] or fadD26 [Rv2930] or fadD28 [Rv2941] or fadD22 [Rv2948c] or fadD29 [Rv2950c] or fadD13 [Rv3089] or fadD17 [Rv3506] or fadD18 [Rv3513c] or fadD19 [Rv3515c] or fadD3 [Rv3561] or fadD32 [Rv3801c] or fadD23 [Rv3826]

714. R542
   ATP + COA + 9_HEXADECENOATE => PPi + AMP + 9_HEXADECENOYL_COA  (cytosol)
   Genes: fadD34 [Rv0035] or fadD10 [Rv0099] or fadD7 [Rv0119] or fadD5 [Rv0166] or fadD4 [Rv0214] or fadD2 [Rv0270] or Rv0275c or fadD30 [Rv0404] or fadD8 [Rv0551c] or Rv0852 or fadD14 [Rv1058] or fadD21 [Rv1185c] or fadD36 [Rv1193] or fadD6 [Rv1206] or mbtM [Rv1345] or fadD12 [Rv1427c] or fadD25 [Rv1521] or fadD24 [Rv1529] or fadD1 [Rv1750c] or fadD31 [Rv1925] or fadD15 [Rv2187] or fadD35 [Rv2505c] or fadD9 [Rv2590] or fadD26 [Rv2930] or fadD28 [Rv2941] or fadD22 [Rv2948c] or fadD29 [Rv2950c] or fadD13 [Rv3089] or fadD17 [Rv3506] or fadD18 [Rv3513c] or fadD19 [Rv3515c] or fadD3 [Rv3561] or fadD32 [Rv3801c] or fadD23 [Rv3826]

715. R546
   ATP + COA + Docosanoate => PPi + AMP + DOCOSANOYL_COA  (cytosol)
   Genes: fadD34 [Rv0035] or fadD10 [Rv0099] or fadD7 [Rv0119] or fadD5 [Rv0166] or fadD4 [Rv0214] or fadD2 [Rv0270] or Rv0275c or fadD30 [Rv0404] or fadD8 [Rv0551c] or Rv0852 or fadD14 [Rv1058] or fadD21 [Rv1185c] or fadD36 [Rv1193] or fadD6 [Rv1206] or mbtM [Rv1345] or fadD12 [Rv1427c] or fadD25 [Rv1521] or fadD24 [Rv1529] or fadD1 [Rv1750c] or fadD31 [Rv1925] or fadD15 [Rv2187] or fadD35 [Rv2505c] or fadD9 [Rv2590] or fadD26 [Rv2930] or fadD28 [Rv2941] or fadD22 [Rv2948c] or fadD29 [Rv2950c] or fadD13 [Rv3089] or fadD17 [Rv3506] or fadD18 [Rv3513c] or fadD19 [Rv3515c] or fadD3 [Rv3561] or fadD32 [Rv3801c] or fadD23 [Rv3826]

716. R550
   ATP + COA + HEPTADECANOATE => PPi + AMP + HEPTADECANOYL_COA  (cytosol)
   Genes: fadD34 [Rv0035] or fadD10 [Rv0099] or fadD7 [Rv0119] or fadD5 [Rv0166] or fadD4 [Rv0214] or fadD2 [Rv0270] or Rv0275c or fadD30 [Rv0404] or fadD8 [Rv0551c] or Rv0852 or fadD14 [Rv1058] or fadD21 [Rv1185c] or fadD36 [Rv1193] or fadD6 [Rv1206] or mbtM [Rv1345] or fadD12 [Rv1427c] or fadD25 [Rv1521] or fadD24 [Rv1529] or fadD1 [Rv1750c] or fadD31 [Rv1925] or fadD15 [Rv2187] or fadD35 [Rv2505c] or fadD9 [Rv2590] or fadD26 [Rv2930] or fadD28 [Rv2941] or fadD22 [Rv2948c] or fadD29 [Rv2950c] or fadD13 [Rv3089] or fadD17 [Rv3506] or fadD18 [Rv3513c] or fadD19 [Rv3515c] or fadD3 [Rv3561] or fadD32 [Rv3801c] or fadD23 [Rv3826]

717. R571b
   1.16 TAGcat <=> TAGbio  (cytosol)

718. R572
   TAGcat => 0.2 HEXADECANOATE + 0.1 OCTADECANOATE + 0.1 9_OCTADECENOATE + 0.1 EICOSANOATE + 0.1 tetracosanoate + 0.1 HEXACOSANOATE + 0.1 PENTADECANOATE + 0.1 NONADECANOATE + DAG  (cytosol)
   Genes: lipY [Rv3097c]

719. R590
   PHOSPHATIDYLCHOLINE => DAG  (cytosol)
   Genes: lipW [Rv0217c] or lipC [Rv0220] or lipG [Rv0646c] or lipU [Rv1076] or Rv1104 or Rv1105 or nlhH [Rv1399c] or lipI [Rv1400c] or lipO [Rv1426c] or lipL [Rv1497] or Rv1755c or lipJ [Rv1900c] or lipD [Rv1923] or lipT [Rv2045c] or lipM [Rv2284] or plcC [Rv2349c] or plcB [Rv2350c] or plcA [Rv2351c] or mbtJ [Rv2385] or lipP [Rv2463] or lipQ [Rv2485c] or lipN [Rv2970c] or lipR [Rv3084] or mesT [Rv3176c] or lipV [Rv3203] or lipF [Rv3487c] or lipE [Rv3775]

720. R643
   COA => MAS  (cytosol)

721. R801
   NO3 => H  (cytosol)
   Genes: narK2 [Rv1737c]

722. R820
   ATP => ADP + ALA  (cytosol) Closed in the default model.

723. R821
   ATP => ADP + PI + ARG  (cytosol) Closed in the default model.

724. R822
   ATP => ADP + PI + ASN  (cytosol) Closed in the default model.

725. R823
   ATP => ADP + PI + ASP  (cytosol)
   Genes: ansP1 [Rv2127] Closed in the default model.

726. R824
   ATP => ADP + PI + SUC  (cytosol) Closed in the default model.

727. R25
   SUC => GLC + FRU  (cytosol)
   Genes: aglA [Rv2471]

728. R9
   FRU <=> GLC  (cytosol)

729. R33
   ATP + GLC => ADP + G6P  (cytosol)
   Genes: Rv0650

730. R37
   G6P <=> bDG6P  (cytosol)
   Genes: pgi [Rv0946c]

731. R22
   bDG6P <=> IP  (cytosol)
   Genes: ino1 [Rv0046c] or pgsA1 [Rv2612c] and pgsA2 [Rv1822]

732. R23
   IP => PI + MI  (cytosol)
   Genes: suhB [Rv2701c]

733. R29
   bDG1P <=> bDG6P  (cytosol)
   Genes: Rv3400

734. R38
   G6P <=> G1P  (cytosol)
   Genes: pgmA [Rv3068c]

735. R35
   GLC + 40_n_41_POLYP => G6P + 40_n_1_41_POLYP  (cytosol)
   Genes: ppgK [Rv2702]

736. R132
   ATP + 40_n_1_41_POLYP <=> ADP + 40_n_41_POLYP  (cytosol)
   Genes: ppk1 [Rv2984]

737. R36
   bDGLC + 40_n_41_POLYP => bDG6P + 40_n_1_41_POLYP  (cytosol)
   Genes: ppgK [Rv2702]

738. GLUCAN
   5.5 GLC => GLUCAN  (cytosol)

739. R10
   FRU <=> MAN  (cytosol)

740. R825
   ATP => ADP + PI + CELB  (cytosol) Closed in the default model.

741. R26
   H2O + CELB => 2 bDGLC  (cytosol)
   Genes: bglS [Rv0186]

742. R34
   ATP + bDGLC => ADP + bDG6P  (cytosol)
   Genes: Rv0650

743. R826
   ATP => ADP + PI + CYS  (cytosol)
   Genes: ugpE [Rv2834c] Closed in the default model.

744. R827
   ATP => ADP + PI + DAPIM  (cytosol) Closed in the default model.

745. R828
   ATP => ADP + PI + DGLU  (cytosol) Closed in the default model.

746. R829
   ATP => ADP + PI + GLN  (cytosol)
   Genes: glnH [Rv0411c] and Rv2565 Closed in the default model.

747. R830
   ATP => ADP + PI + GLU  (cytosol) Closed in the default model.

748. R831
   ATP => ADP + PI + HIS  (cytosol)
   Genes: glnH [Rv0411c] Closed in the default model.

749. R832
   ATP => ADP + PI + ILE  (cytosol) Closed in the default model.

750. R833
   ATP => ADP + PI + LEU  (cytosol) Closed in the default model.

751. R834
   ATP => ADP + PI + LYS  (cytosol) Closed in the default model.

752. R835
   ATP => ADP + PI + MET  (cytosol) Closed in the default model.

753. R836
   ATP => ADP + PI + MLT  (cytosol) Closed in the default model.

754. R24
   MLT => 2 GLC  (cytosol)
   Genes: aglA [Rv2471]

755. R28
   PI + MLT => bDGLC + bDG1P  (cytosol)
   Genes: Rv3401

756. R838
   ATP => ADP + 2 PI  (cytosol)
   Genes: pstS1 [Rv0934] and pstA2 [Rv0936] and pstC1 [Rv0935] and pstB [Rv0933] or pstS2 [Rv0932c] and pstA1 [Rv0930] and pstC2 [Rv0929] and pstB [Rv0933] or pstS3 [Rv0928] and pstA1 [Rv0930] and pstS3 [Rv0928] and pstB [Rv0933] Closed in the default model.

757. R839
   ATP => ADP + PI + PRO  (cytosol) Closed in the default model.

758. R840
   ATP => ADP + RIB + PI  (cytosol) Closed in the default model.

759. R7
   ATP + RIB => ADP + R5P  (cytosol)
   Genes: rbsK [Rv2436]

760. R98
   ATP + RIB => ADP + DR5P  (cytosol)
   Genes: rbsK [Rv2436]

761. R99
   DR5P => G3P + ACAL  (cytosol)
   Genes: deoC [Rv0478]

762. R68
   NAD + ACAL => NADH + AC  (cytosol)
   Genes: Rv0458

763. R73
   NADH + ACAL <=> NAD + ETH  (cytosol)
   Genes: adhA [Rv1862] or adh [Rv1530] or adhE1 [Rv0162c] or adhB [Rv0761c]

764. R74
   NADPH + ACAL <=> NADP + ETH  (cytosol)
   Genes: adhC [Rv3045]

765. R841
   ATP => ADP + PI + SLF  (cytosol)
   Genes: cysA1 [Rv2397c] and cysW [Rv2398c] and cysT [Rv2399c] and subI [Rv2400c] Closed in the default model.

766. R109
   ATP + SLF => PPi + APS  (cytosol)
   Genes: cysD [Rv1285]

767. R110
   ATP + APS => ADP + PAPS  (cytosol)
   Genes: Rv1286

768. R842
   ATP => ADP + PI + THR  (cytosol) Closed in the default model.

769. R843
   ATP => ADP + PI + VAL  (cytosol) Closed in the default model.

770. R844
   H => AC  (cytosol) Closed in the default model.

771. R845
   H => AD  (cytosol) Closed in the default model.

772. R846
   H => ADN  (cytosol) Closed in the default model.

773. R847
   H => AKG  (cytosol) Closed in the default model.

774. R848
   H => ASP  (cytosol) Closed in the default model.

775. R849
   2 H => ASP  (cytosol) Closed in the default model.

776. R850
   3 H => ASP  (cytosol) Closed in the default model.

777. R851
   3 H => CIT  (cytosol) Closed in the default model.

778. R852
   H => DA  (cytosol) Closed in the default model.

779. R853
   H => DALA  (cytosol) Closed in the default model.

780. R854
   H => DC  (cytosol) Closed in the default model.

781. R855
   H => DIN  (cytosol) Closed in the default model.

782. R856
   H => DT  (cytosol) Closed in the default model.

783. R857
   H => DU  (cytosol) Closed in the default model.

784. R858
   H => ETH  (cytosol) Closed in the default model.

785. R859
   2 H => FUM  (cytosol) Closed in the default model.

786. R860
   3 H => FUM  (cytosol) Closed in the default model.

787. R861
   H => GABA  (cytosol) Closed in the default model.

788. R862
   H => GLAC  (cytosol) Closed in the default model.

789. R18
   ATP + GLAC => ADP + GAL1P  (cytosol)
   Genes: galK [Rv0620]

790. R863
   H => GLC  (cytosol) Closed in the default model.

791. R864
   H => GLU  (cytosol) Closed in the default model.

792. R865
   H => GLUC  (cytosol) Closed in the default model.

793. R866
   H => GLY  (cytosol) Closed in the default model.

794. R867
   H => GSN  (cytosol) Closed in the default model.

795. R868
   H => HIS  (cytosol) Closed in the default model.

796. R870
   H => ILE  (cytosol) Closed in the default model.

797. R872
   H => INS  (cytosol) Closed in the default model.

798. R873
   H => LAC  (cytosol) Closed in the default model.

799. R874
   H => LEU  (cytosol) Closed in the default model.

800. R876
   H => LLAC  (cytosol) Closed in the default model.

801. R475
   GTP + LLAC => GDP + 2_PHOSPHO_L_LACTATE  (cytosol)

802. R476
   GTP + 2_PHOSPHO_L_LACTATE => PPi + LPPG  (cytosol)

803. R877
   H => LYS  (cytosol) Closed in the default model.

804. R879
   2 H => MAL  (cytosol) Closed in the default model.

805. R880
   3 H => MAL  (cytosol) Closed in the default model.

806. R881
   H => PHE  (cytosol) Closed in the default model.

807. R882
   H => PI  (cytosol)
   Genes: pitB [Rv2281] Closed in the default model.

808. R883
   H => PRO  (cytosol) Closed in the default model.

809. R885
   H => PYR  (cytosol) Closed in the default model.

810. R886
   H => SER  (cytosol) Closed in the default model.

811. R888
   2 H => SUCC  (cytosol) Closed in the default model.

812. R889
   3 H => SUCC  (cytosol) Closed in the default model.

813. R891
   H => THR  (cytosol) Closed in the default model.

814. R893
   H => TRP  (cytosol) Closed in the default model.

815. R894
   H => TYR  (cytosol) Closed in the default model.

816. R895
   H => URA  (cytosol) Closed in the default model.

817. R896
   H => URI  (cytosol) Closed in the default model.

818. R897
   H => VAL  (cytosol) Closed in the default model.

819. R906
   PI => GL3P  (cytosol)
   Genes: ugpC [Rv2832c] and ugpB [Rv2833c] and ugpE [Rv2834c] and ugpA [Rv2835c] Closed in the default model.

820. R924
   => CIT + FE3  (cytosol) Closed in the default model.

821. R934
   4ADSD => ADD  (cytosol)
   Genes: kstD [Rv3537]

822. R935
   ADD => 9OHADD  (cytosol)
   Genes: kshA [Rv3526] and kshB [Rv3571] and Rv3572

823. R936
   9OHADD => 3HSA  (cytosol)

824. R937
   3HSA => 34DHSA  (cytosol)
   Genes: hsaA [Rv3570c] and hsaB [Rv3567c]

825. R938
   34DHSA => 49DSHA  (cytosol)
   Genes: hsaC [Rv3568c]

826. R940
   3 COA + DOHNAA => ACCOA + 2 PROPIONYLCOA + 4ANDROSTENEDIONE  (cytosol)
   Genes: Rv3502c and Rv3538 and fadE26 [Rv3504] and fadE27 [Rv3505] and fadD17 [Rv3506] and fadD19 [Rv3515c] and echA19 [Rv3516] and ltp4 [Rv3522] and ltp3 [Rv3523]

827. R941
   3 COA + 4ANDROSTENEDIONE => PYR + 3 PROPIONYLCOA  (cytosol)
   Genes: hsaD [Rv3569c] and hsaF [Rv3534c] and hsaG [Rv3535c] and hsaE [Rv3536c]

828. DOHNAA_hydroxy2
   (2E)-3-[(3aS,4S,5R,7aS)-5-hydroxy-7a-methyl-1-oxo-octahydro-1H-iden-4-yl]prop-2-enoyl_COA => 3-[(3aS,4S,5R,7aS)-5-hydroxy-7a-methyl-1-oxo-octahydro-1H-iden-4-yl]-3-hydroxypropanoyl_COA  (cytosol)

829. DOHNAA_oxo
   NAD + 3-[(3aS,4S,5R,7aS)-5-hydroxy-7a-methyl-1-oxo-octahydro-1H-iden-4-yl]-3-hydroxypropanoyl_COA => H + NADH + 3-[(3aS,4S,5R,7aS)-5-hydroxy-7a-methyl-1-oxo-octahydro-1H-iden-4-yl]-3-oxopropanoyl_COA  (cytosol)

830. DOHNAA_carboxylate
   3-[(3aS,4S,5R,7aS)-5-hydroxy-7a-methyl-1-oxo-octahydro-1H-iden-4-yl]-3-oxopropanoyl_COA => ACCOA + 3-(3aS,4S,5R,7aS)-5-hydroxy-7a-methyl-1-oxo-octahydro-1H-indene-4-carboxylate  (cytosol)

831. R342
   R1P + XAN <=> PI + XTSINE  (cytosol)
   Genes: deoD [Rv3307]

832. R343
   XTSINE => RIB + XAN  (cytosol)